Cardiolipin Biosynthesis CL(a-13:0/i-21:0/18:2(9Z,11Z)/i-22:0) (SMP0048171, PW049077)

Organism: Homo sapiens
Category: Disease

Summary
Cardiolipin (CL) is an important component of the inner mitochondrial membrane where it constitutes about 20% of the total lipid composition. It is essential for the optimal function of numerous enzymes that are involved in mitochondrial energy metabolism. (Wikipedia) Cardiolipin biosynthesis occurs mainly in the mitochondria, but there also exists an alternative synthesis route for CDP-diacylglycerol that takes place in the endoplasmic reticulum. This second route may supplement this pathway. All membrane-localized enzymes are coloured dark green in the image. First, dihydroxyacetone phosphate (or glycerone phosphate) from glycolysis is used by the cytosolic enzyme glycerol-3-phosphate dehydrogenase [NAD(+)] to synthesize sn-glycerol 3-phosphate. Second, the mitochondrial outer membrane enzyme glycerol-3-phosphate acyltransferase esterifies an acyl-group to the sn-1 position of sn-glycerol 3-phosphate to form 1-acyl-sn-glycerol 3-phosphate (lysophosphatidic acid or LPA). Third, the enzyme 1-acyl-sn-glycerol-3-phosphate acyltransferase converts LPA into phosphatidic acid (PA or 1,2-diacyl-sn-glycerol 3-phosphate) by esterifying an acyl-group to the sn-2 position of the glycerol backbone. PA is then transferred to the inner mitochondrial membrane to continue cardiolipin synthesis. Fourth, magnesium-dependent phosphatidate cytidylyltransferase catalyzes the conversion of PA into CDP-diacylglycerol. Fifth, CDP-diacylglycerol--glycerol-3-phosphate 3-phosphatidyltransferase synthesizes phosphatidylglycerophosphate (PGP). Sixth, phosphatidylglycerophosphatase and protein-tyrosine phosphatase dephosphorylates PGP to form phosphatidylglycerol (PG). Last, cardiolipin synthase catalyzes the synthesis of cardiolipin by transferring a phosphatidyl group from a second CDP-diacylglycerol to PG. It requires a divalent metal cation cofactor. Newly synthesized cardiolipins undergo remodeling, a process carried out by the enzyme tafazzin. A mutated tafazzin gene disrupts this post-synthetic remodeling and causes Barth syndrome (BTHS), an X-linked human disease (PMID: 16973164). BTHS patients seem to lack acyl specificity and consequently, many potential cardiolipin species can exist (PMID: 16226238).

Proteins
Phosphatidate cytidylyltransferase 2 (CDS2, O95674); Cardiolipin synthase (CRLS1, Q9UJA2); CDP-diacylglycerol--glycerol-3-phosphate 3-phosphatidyltransferase, mitochondrial (PGS1, Q32NB8); Glycerol-3-phosphate acyltransferase 1, mitochondrial (GPAM, Q9HCL2); Glycerol-3-phosphate dehydrogenase [NAD(+)], cytoplasmic (GPD1, P21695); Phosphatidylglycerophosphatase and protein-tyrosine phosphatase 1 (PTPMT1, Q8WUK0); 1-acyl-sn-glycerol-3-phosphate acyltransferase epsilon (AGPAT5, Q9NUQ2)

Metabolites
Anteisotridecanoyl-CoA; CDP-DG(18:2(9Z,11Z)/i-22:0); CDP-DG(a-13:0/i-21:0); CL(a-13:0/i-21:0/18:2(9Z,11Z)/i-22:0); Coenzyme A; Cytidine monophosphate; Cytidine triphosphate; Dihydroxyacetone phosphate; Glycerol 3-phosphate; Hydrogen Ion; Isoheneicosanoyl-CoA; LPA(a-13:0/0:0); NAD; NADH; PA(a-13:0/i-21:0); PG(a-13:0/i-21:0); PGP(a-13:0/i-21:0); Phosphate; Pyrophosphate; Water

Steps
1. NADH + Dihydroxyacetone phosphate + Hydrogen Ion => NAD + Glycerol 3-phosphate; catalyst: Glycerol-3-phosphate dehydrogenase [NAD(+)], cytoplasmic (GPD1)
2. Anteisotridecanoyl-CoA + Glycerol 3-phosphate => Coenzyme A + LPA(a-13:0/0:0); catalyst: Glycerol-3-phosphate acyltransferase 1, mitochondrial (GPAM)
3. Isoheneicosanoyl-CoA + LPA(a-13:0/0:0) => Coenzyme A + PA(a-13:0/i-21:0); catalyst: 1-acyl-sn-glycerol-3-phosphate acyltransferase epsilon (AGPAT5)
4. Cytidine triphosphate + PA(a-13:0/i-21:0) => CDP-DG(a-13:0/i-21:0) + Pyrophosphate; catalyst: Phosphatidate cytidylyltransferase 2 (CDS2); EC 2.7.7.41
5. CDP-DG(a-13:0/i-21:0) + Glycerol 3-phosphate => Cytidine monophosphate + PGP(a-13:0/i-21:0); catalyst: CDP-diacylglycerol--glycerol-3-phosphate 3-phosphatidyltransferase, mitochondrial (PGS1); EC 2.7.8.5
6. PGP(a-13:0/i-21:0) + Water => PG(a-13:0/i-21:0) + Phosphate; catalyst: Phosphatidylglycerophosphatase and protein-tyrosine phosphatase 1 (PTPMT1)
7. CDP-DG(18:2(9Z,11Z)/i-22:0) + PG(a-13:0/i-21:0) => Cytidine monophosphate + CL(a-13:0/i-21:0/18:2(9Z,11Z)/i-22:0); catalyst: Cardiolipin synthase (CRLS1)

Linked pathways
Glycolysis via Dihydroxyacetone phosphate

References
PMID 16678169, PMID 21173190, PMID 22409430, PMID 18238778, PMID 16460752, PMID 24549054, PMID 7772607, PMID 14702039, PMID 17974005